A KEGG organism pathway
Organism: Rhodococcus sp. D-6 (Prokaryotes > Bacteria > Actinomycetota > Rhodococcus)
Genes are placed on KEGG's reference pathway by orthology. The organism may not use every step.

Reactions:
UDP-N-acetyl-alpha-D-glucosamine => UDP-N-acetyl-3-(1-carboxyvinyl)-D-glucosamine. Phosphoenolpyruvate + UDP-N-acetyl-alpha-D-glucosamine <=> UDP-N-acetyl-3-(1-carboxyvinyl)-D-glucosamine + Orthophosphate (R00660, EC 2.5.1.7). Catalysed by UDP-N-acetylglucosamine 1-carboxyvinyltransferase: murA (RBB84_04215).
UDP-N-acetyl-3-(1-carboxyvinyl)-D-glucosamine => UDP-N-acetylmuramate. UDP-N-acetylmuramate + NAD+ <=> UDP-N-acetyl-3-(1-carboxyvinyl)-D-glucosamine + NADH + H+ (R03191, EC 1.3.1.98). Catalysed by UDP-N-acetylmuramate dehydrogenase: RBB84_14230.
UDP-N-acetylmuramate => UDP-N-acetylmuramoyl-L-alanine. ATP + UDP-N-acetylmuramate + L-Alanine <=> ADP + Orthophosphate + UDP-N-acetylmuramoyl-L-alanine (R03193, EC 6.3.2.8). Catalysed by UDP-N-acetylmuramate--alanine ligase: murC (RBB84_09655).
UDP-N-acetylmuramoyl-L-alanine => UDP-N-acetylmuramoyl-L-alanyl-D-glutamate. ATP + UDP-N-acetylmuramoyl-L-alanine + D-Glutamate <=> ADP + Orthophosphate + UDP-N-acetylmuramoyl-L-alanyl-D-glutamate (R02783, EC 6.3.2.9). Catalysed by UDP-N-acetylmuramoylalanine--D-glutamate ligase: murD (RBB84_09670).
UDP-N-acetylmuramoyl-L-alanyl-gamma-D-glutamyl-L-lysine + D-Alanyl-D-alanine => UDPMurNAc(oyl-L-Ala-D-gamma-Glu-L-Lys-D-Ala-D-Ala). ATP + UDP-N-acetylmuramoyl-L-alanyl-gamma-D-glutamyl-L-lysine + D-Alanyl-D-alanine <=> ADP + Orthophosphate + UDPMurNAc(oyl-L-Ala-D-gamma-Glu-L-Lys-D-Ala-D-Ala) (R04573, EC 6.3.2.10). Catalysed by UDP-N-acetylmuramoyl-tripeptide--D-alanyl-D-alanine ligase: murF (RBB84_09680).
UDPMurNAc(oyl-L-Ala-D-gamma-Glu-L-Lys-D-Ala-D-Ala) + di-trans,poly-cis-Undecaprenyl phosphate => MurAc(oyl-L-Ala-D-gamma-Glu-L-Lys-D-Ala-D-Ala)-diphospho-undecaprenol. UDPMurNAc(oyl-L-Ala-D-gamma-Glu-L-Lys-D-Ala-D-Ala) + di-trans,poly-cis-Undecaprenyl phosphate <=> UMP + MurAc(oyl-L-Ala-D-gamma-Glu-L-Lys-D-Ala-D-Ala)-diphospho-undecaprenol (R05629, EC 2.7.8.13). Catalysed by phospho-N-acetylmuramoyl-pentapeptide-transferase: mraY (RBB84_09675).
MurAc(oyl-L-Ala-D-gamma-Glu-L-Lys-D-Ala-D-Ala)-diphospho-undecaprenol => Undecaprenyl-diphospho-N-acetylmuramoyl-(N-acetylglucosamine)-L-alanyl-gamma-D-glutamyl-L-lysyl-D-alanyl-D-alanine. MurAc(oyl-L-Ala-D-gamma-Glu-L-Lys-D-Ala-D-Ala)-diphospho-undecaprenol + UDP-N-acetyl-alpha-D-glucosamine <=> Undecaprenyl-diphospho-N-acetylmuramoyl-(N-acetylglucosamine)-L-alanyl-gamma-D-glutamyl-L-lysyl-D-alanyl-D-alanine + UDP (R05662, EC 2.4.1.227). Catalysed by UDP-N-acetylglucosamine--N-acetylmuramyl-(pentapeptide) pyrophosphoryl-undecaprenol N-acetylglucosamine transferase: murG (RBB84_09660).
Undecaprenyl-diphospho-N-acetylmuramoyl-(N-acetylglucosamine)-L-alanyl-gamma-D-glutamyl-L-lysyl-D-alanyl-D-alanine => Undecaprenyl-diphospho-N-acetylmuramoyl-(N-acetylglucosamine)-L-alanyl-D-isoglutaminyl-L-lysyl-D-alanyl-D-alanine. ATP + Undecaprenyl-diphospho-N-acetylmuramoyl-(N-acetylglucosamine)-L-alanyl-gamma-D-glutamyl-L-lysyl-D-alanyl-D-alanine + Ammonia <=> ADP + Orthophosphate + Undecaprenyl-diphospho-N-acetylmuramoyl-(N-acetylglucosamine)-L-alanyl-D-isoglutaminyl-L-lysyl-D-alanyl-D-alanine (R05030, EC 6.3.5.13). Catalysed by lipid II isoglutaminyl synthase (glutamine-hydrolysing): RBB84_22930; lipid II isoglutaminyl synthase (glutamine-hydrolysing): RBB84_22935.
UDP-N-acetylmuramoyl-L-alanyl-D-glutamate => UDP-N-acetylmuramoyl-L-alanyl-gamma-D-glutamyl-meso-2,6-diaminopimelate. ATP + UDP-N-acetylmuramoyl-L-alanyl-D-glutamate + meso-2,6-Diaminoheptanedioate <=> ADP + Orthophosphate + UDP-N-acetylmuramoyl-L-alanyl-gamma-D-glutamyl-meso-2,6-diaminopimelate (R02788, EC 6.3.2.13). Catalysed by UDP-N-acetylmuramoyl-L-alanyl-D-glutamate--2,6-diaminopimelate ligase: RBB84_07110, RBB84_09685.
UDP-N-acetylmuramoyl-L-alanyl-gamma-D-glutamyl-meso-2,6-diaminopimelate + D-Alanyl-D-alanine => UDP-N-acetylmuramoyl-L-alanyl-D-glutamyl-6-carboxy-L-lysyl-D-alanyl-D-alanine. ATP + UDP-N-acetylmuramoyl-L-alanyl-gamma-D-glutamyl-meso-2,6-diaminopimelate + D-Alanyl-D-alanine <=> ADP + Orthophosphate + UDP-N-acetylmuramoyl-L-alanyl-D-glutamyl-6-carboxy-L-lysyl-D-alanyl-D-alanine (R04617, EC 6.3.2.10). Catalysed by UDP-N-acetylmuramoyl-tripeptide--D-alanyl-D-alanine ligase: murF.
UDP-N-acetylmuramoyl-L-alanyl-D-glutamyl-6-carboxy-L-lysyl-D-alanyl-D-alanine + di-trans,poly-cis-Undecaprenyl phosphate => Undecaprenyl-diphospho-N-acetylmuramoyl-L-alanyl-D-glutamyl-meso-2,6-diaminopimeloyl-D-alanyl-D-alanine. UDP-N-acetylmuramoyl-L-alanyl-D-glutamyl-6-carboxy-L-lysyl-D-alanyl-D-alanine + di-trans,poly-cis-Undecaprenyl phosphate <=> UMP + Undecaprenyl-diphospho-N-acetylmuramoyl-L-alanyl-D-glutamyl-meso-2,6-diaminopimeloyl-D-alanyl-D-alanine (R05630, EC 2.7.8.13). Catalysed by phospho-N-acetylmuramoyl-pentapeptide-transferase: mraY.
Undecaprenyl-diphospho-N-acetylmuramoyl-L-alanyl-D-glutamyl-meso-2,6-diaminopimeloyl-D-alanyl-D-alanine => Undecaprenyl-diphospho-N-acetylmuramoyl-(N-acetylglucosamine)-L-alanyl-D-glutamyl-meso-2,6-diaminopimeloyl-D-alanyl-D-alanine. Undecaprenyl-diphospho-N-acetylmuramoyl-L-alanyl-D-glutamyl-meso-2,6-diaminopimeloyl-D-alanyl-D-alanine + UDP-N-acetyl-alpha-D-glucosamine <=> Undecaprenyl-diphospho-N-acetylmuramoyl-(N-acetylglucosamine)-L-alanyl-D-glutamyl-meso-2,6-diaminopimeloyl-D-alanyl-D-alanine + UDP (R05032, EC 2.4.1.227). Catalysed by UDP-N-acetylglucosamine--N-acetylmuramyl-(pentapeptide) pyrophosphoryl-undecaprenol N-acetylglucosamine transferase: murG.
UDP-N-acetyl-3-(1-carboxyvinyl)-D-glucosamine => UDP-N-acetylmuramate. UDP-N-acetylmuramate + NADP+ <=> UDP-N-acetyl-3-(1-carboxyvinyl)-D-glucosamine + NADPH + H+ (R03192, EC 1.3.1.98). Catalysed by UDP-N-acetylmuramate dehydrogenase: RBB84_14230.
D-Alanine <=> D-Alanyl-D-alanine. ATP + 2 D-Alanine <=> ADP + Orthophosphate + D-Alanyl-D-alanine (R01150, EC 6.3.2.4). Catalysed by D-alanine-D-alanine ligase: RBB84_10525.
trans,trans-Farnesyl diphosphate => di-trans,poly-cis-Undecaprenyl diphosphate. trans,trans-Farnesyl diphosphate + 8 Isopentenyl diphosphate <=> di-trans,poly-cis-Undecaprenyl diphosphate + 8 Diphosphate (R06447, EC 2.5.1.31). Catalysed by undecaprenyl diphosphate synthase: RBB84_10295.
di-trans,poly-cis-Undecaprenyl diphosphate => di-trans,poly-cis-Undecaprenyl phosphate. di-trans,poly-cis-Undecaprenyl diphosphate + H2O <=> di-trans,poly-cis-Undecaprenyl phosphate + Orthophosphate (R05627, EC 3.6.1.27). Catalysed by undecaprenyl-diphosphatase: RBB84_07075.

Other genes on the map:
ftsW (RBB84_09665): (GenBank) putative lipid II flippase FtsW [K03588; EC 2.4.99.28]
RBB84_21280: FtsW/RodA/SpoVE family cell cycle protein [K03588; EC 2.4.99.28]
RBB84_09690: penicillin-binding protein 2 [K03587; EC 3.4.16.4]
RBB84_21275: penicillin-binding protein 2 [K05364]
dacB (RBB84_23290): (GenBank) D-alanyl-D-alanine carboxypeptidase/D-alanyl-D-alanine-endopeptidase [K07259; EC 3.4.16.4, 3.4.21.-]

The pathway described above: Peptidoglycan biosynthesis - Rhodococcus sp. D-6
KEGG pathway rhox00550
Class: Metabolism > Glycan biosynthesis and metabolism

Peptidoglycan is a macromolecule made of long aminosugar strands cross-linked by short peptides. It forms the cell wall in bacteria surrounding the cytoplasmic membrane. The glycan strands are typically comprised of repeating N-acetylglucosamine (GlcNAc) and N-acetylmuramic acid (MurNAc) disaccharides. Each MurNAc is linked to a peptide of three to five amino acid residues. Disaccharide subunits are first assembled on the cytoplasmic side of the bacterial membrane on a polyisoprenoid anchor (lipid I and II). Polymerization of disaccharide subunits by transglycosylases and cross-linking of glycan strands by transpeptidases occur on the other side of the membrane. Bacterial cell wall biosynthesis inhibitors form a major class of antibiotics.
